Lactobacillus johnsonii strain LJ0 (Tjmoutinho/Lactobacillus): Glycine, serine and threonine metabolism
Organism: Lactobacillus johnsonii
8 reactions and 8 genes.
The model file names no subsystems; reactions are grouped by the subsystem or pathway that their identifiers have in BiGG, VMH, KEGG or MetaCyc, so a group may be only a fragment of its pathway.

1. ATP:L-aspartate 4-phosphotransferase, EC 2.7.2.4
   ATP + L-Aspartate <=> ADP + 4-Phospho-L-aspartate  (cytosol)
   Genes: 33959_._304_._peg_._1262

2. L-Aspartate-4-semialdehyde:NADP+ oxidoreductase (phosphorylating), EC 1.2.1.11
   NADPH + H+ + 4-Phospho-L-aspartate => NADP + Phosphate + L-Aspartate4-semialdehyde  (cytosol)
   Genes: 33959_._304_._peg_._1269 or 33959_._304_._peg_._1269

3. ATP:(R)-glycerate 3-phosphotransferase, EC 2.7.1.31
   ATP + Glycerate <=> ADP + H+ + 3-Phosphoglycerate  (cytosol)
   Genes: 33959_._304_._peg_._1379 or 33959_._304_._peg_._966

4. rxn12191, EC 1.1.1.-, 1.1.1.1
   NADP + Choline <=> NADPH + H+ + Betaine aldehyde  (cytosol)
   Genes: 33959_._304_._peg_._1254

5. choline dehydrogenase, EC 1.1.1.1
   NAD + Choline <=> NADH + H+ + Betaine aldehyde  (cytosol)
   Genes: 33959_._304_._peg_._1254

6. S-Adenosyl-L-methionine:glycine N-methyltransferase, EC 2.1.1.156, 2.1.1.162, 2.1.1.20
   S-Adenosyl-homocysteine + H+ + Sarcosine => S-Adenosyl-L-methionine + Glycine  (cytosol)

7. 5,10-Methylenetetrahydrofolate:glycine hydroxymethyltransferase, EC 2.1.2.1
   H2O + Glycine + 5-10-Methylenetetrahydrofolate <=> L-Serine + Tetrahydrofolate  (cytosol)
   Genes: 33959_._304_._peg_._52

8. L-serine ammonia-lyase, EC 4.2.1.13, 4.3.1.17, 4.3.1.19
   L-Serine => NH3 + Pyruvate  (cytosol)
   Genes: 33959_._304_._peg_._103 and 33959_._304_._peg_._104

Genes: 33959_._304_._peg_._103, 33959_._304_._peg_._104, 33959_._304_._peg_._1262, 33959_._304_._peg_._1379, 33959_._304_._peg_._966, 33959_._304_._peg_._52, 33959_._304_._peg_._1269, 33959_._304_._peg_._1254